Cardiolipin Biosynthesis CL(16:0/18:0/18:1(11Z)/18:1(9Z)) (SMP0077323, PW078339)

Organism: Bos taurus
Category: Metabolite Pathway / Metabolic
Propagated by homology from SMP0027126

Summary:
Cardiolipin (CL) is an important component of the inner mitochondrial membrane where it constitutes about 20% of the total lipid composition. It is essential for the optimal function of numerous enzymes that are involved in mitochondrial energy metabolism. (Wikipedia) Cardiolipin biosynthesis occurs mainly in the mitochondria, but there also exists an alternative synthesis route for CDP-diacylglycerol that takes place in the endoplasmic reticulum. This second route may supplement this pathway. All membrane-localized enzymes are coloured dark green in the image. First, dihydroxyacetone phosphate (or glycerone phosphate) from glycolysis is used by the cytosolic enzyme glycerol-3-phosphate dehydrogenase [NAD(+)] to synthesize sn-glycerol 3-phosphate. Second, the mitochondrial outer membrane enzyme glycerol-3-phosphate acyltransferase esterifies an acyl-group to the sn-1 position of sn-glycerol 3-phosphate to form 1-acyl-sn-glycerol 3-phosphate (lysophosphatidic acid or LPA). Third, the enzyme 1-acyl-sn-glycerol-3-phosphate acyltransferase converts LPA into phosphatidic acid (PA or 1,2-diacyl-sn-glycerol 3-phosphate) by esterifying an acyl-group to the sn-2 position of the glycerol backbone. PA is then transferred to the inner mitochondrial membrane to continue cardiolipin synthesis. Fourth, magnesium-dependent phosphatidate cytidylyltransferase catalyzes the conversion of PA into CDP-diacylglycerol. Fifth, CDP-diacylglycerol--glycerol-3-phosphate 3-phosphatidyltransferase synthesizes phosphatidylglycerophosphate (PGP). Sixth, phosphatidylglycerophosphatase and protein-tyrosine phosphatase dephosphorylates PGP to form phosphatidylglycerol (PG). Last, cardiolipin synthase catalyzes the synthesis of cardiolipin by transferring a phosphatidyl group from a second CDP-diacylglycerol to PG. It requires a divalent metal cation cofactor.

Steps:
1. NADH + Dihydroxyacetone phosphate + Hydrogen Ion => NAD + Glycerol 3-phosphate; enzyme: Glycerol-3-phosphate dehydrogenase [NAD(+)], cytoplasmic (GPD1)
2. Palmityl-CoA + Glycerol 3-phosphate => Coenzyme A + LPA(16:0/0:0); enzyme: Dihydroxyacetone phosphate acyltransferase (GNPAT)
3. Stearoyl-CoA + LPA(16:0/0:0) => Coenzyme A + PA(16:0/18:0); enzyme: 1-acyl-sn-glycerol-3-phosphate acyltransferase delta (AGPAT4)
4. Transport: PA(16:0/18:0) [Mitochondrial Outer Membrane] => PA(16:0/18:0) [Mitochondrial Inner Membrane]
5. Cytidine triphosphate + PA(16:0/18:0) => CDP-DG(16:0/18:0) + Pyrophosphate; enzyme: Phosphatidate cytidylyltransferase 2 (CDS2); EC 2.7.7.41
6. CDP-DG(16:0/18:0) + Glycerol 3-phosphate => Cytidine monophosphate + PGP(16:0/18:0); enzyme: CDP-diacylglycerol--glycerol-3-phosphate 3-phosphatidyltransferase, mitochondrial (PGS1); EC 2.7.8.5
7. Water + PGP(16:0/18:0) => PG(16:0/18:0) + Phosphate; enzyme: Protein tyrosine phosphatase, mitochondrial 1 (PTPMT1)
8. PG(16:0/18:0) + CDP-DG(18:1(11Z)/18:1(9Z)) => Cytidine monophosphate + CL(16:0/18:0/18:1(11Z)/18:1(9Z)); enzyme: CRLS1 protein (CRLS1)

Linked pathways:
Glycolysis via Dihydroxyacetone phosphate

Proteins:
Glycerol-3-phosphate dehydrogenase [NAD(+)], cytoplasmic (GPD1, Q5EA88); Phosphatidate cytidylyltransferase 2 (CDS2, A0JNC1); Dihydroxyacetone phosphate acyltransferase (GNPAT, A4IF87); CDP-diacylglycerol--glycerol-3-phosphate 3-phosphatidyltransferase, mitochondrial (PGS1, Q2KJ28); CRLS1 protein (CRLS1, A5PJS7); Protein tyrosine phosphatase, mitochondrial 1 (PTPMT1, Q2NKZ7); 1-acyl-sn-glycerol-3-phosphate acyltransferase delta (AGPAT4, Q5E9R2)

Metabolites:
CDP-DG(16:0/18:0); CDP-DG(18:1(11Z)/18:1(9Z)); CL(16:0/18:0/18:1(11Z)/18:1(9Z)); Coenzyme A; Cytidine monophosphate; Cytidine triphosphate; Dihydroxyacetone phosphate; Glycerol 3-phosphate; Hydrogen Ion; LPA(16:0/0:0); NAD; NADH; PA(16:0/18:0); PG(16:0/18:0); PGP(16:0/18:0); Palmityl-CoA; Phosphate; Pyrophosphate; Stearoyl-CoA; Water

References:
PMID 22409430, PMID 16305752, PMID 19393038